Cardiolipin Biosynthesis CL(14:1(11Z)/15:1(9Z)/18:1(11Z)/23:1(11Z)) (PW009951)

Organism: Saccharomyces cerevisiae S288C
Source: YMDB

Reactions of these enzymes among the pathway's metabolites
1. PA(14:1(11Z)/15:1(9Z)) + Hydrogen Ion + Cytidine triphosphate => Pyrophosphate + CDP-DG(14:1(11Z)/15:1(9Z)); enzyme: Phosphatidate cytidylyltransferase (CDS1), Phosphatidate cytidylyltransferase, mitochondrial (TAM41)
2. CDP-DG(14:1(11Z)/15:1(9Z)) + Glycerol 3-phosphate => PGP(16:0/16:0) + Hydrogen Ion + Cytidine monophosphate; enzyme: CDP-diacylglycerol--glycerol-3-phosphate 3-phosphatidyltransferase (PGS1)
3. PGP(16:0/16:0) + water => phosphate + PG(16:0/16:0); enzyme: Phosphatidylglycerophosphatase GEP4, mitochondrial (GEP4)
4. PG(16:0/16:0) + CDP-DG(18:1(11Z)/23:1(11Z)) => Cytidine monophosphate + Hydrogen Ion + CL(14:1(11Z)/15:1(9Z)/18:1(11Z)/23:1(11Z)); enzyme: Cardiolipin synthase (CRD1)
5. CL(14:1(11Z)/15:1(9Z)/18:1(11Z)/23:1(11Z)) => 1-MLCL(0:0/16:0/16:0/16:0); enzyme: Cld1p (N1P9W4)
6. 2-MLCL(16:0/16:0/16:0/0:0) => CL(14:1(11Z)/15:1(9Z)/18:1(11Z)/23:1(11Z)); enzyme: Taz1p (N1NWI7)

Proteins
Probable 1-acyl-sn-glycerol-3-phosphate acyltransferase (SLC1, YDL052C, P33333); Glycerol-3-phosphate O-acyltransferase 1 (GPT1, YBL011W, P32784); Glycerol-3-phosphate O-acyltransferase 2 (GPT2, YKR067W, P36148); Lysophospholipid acyltransferase (ALE1, YOR175C, Q08548); CDP-diacylglycerol--glycerol-3-phosphate 3-phosphatidyltransferase (PGS1, YCL004W, P25578); Phosphatidate cytidylyltransferase (CDS1, YBR029C, P38221); Cardiolipin synthase (CRD1, YDL142C, Q07560); Lipase 5 (TGL5, YOR081C, Q12043); Lipase 4 (TGL4, YKR089C, P36165); Phosphatidylglycerophosphatase GEP4, mitochondrial (GEP4, YHR100C, P38812); Taz1p (N1NWI7); Cld1p (N1P9W4); Mitochondrial distribution and morphology protein 35 (MDM35, YKL053C-A, O60200); Mitochondrial distribution and morphology protein 10 (MDM10, YAL010C, P18409); Maintenance of mitochondrial morphology protein 1 (MMM1, YLL006W, P41800); Mitochondrial distribution and morphology protein 34 (MDM34, YGL219C, P53083); Phosphatidate cytidylyltransferase, mitochondrial (TAM41, YGR046W, P53230); Protein UPS1, mitochondrial (UPS1, YLR193C, Q05776); Lysophosphatidic acid:oleoyl-CoA acyltransferase 1 (LOA1, YPR139C, Q06508); Mitochondrial distribution and morphology protein 12 (MDM12, YOL009C, Q92328)

Metabolites
Coenzyme A; Glycerol 3-phosphate; Pyrophosphate; LPA(16:0/0:0); Cytidine triphosphate; Palmityl-CoA; Dihydroxyacetone phosphate; Cytidine monophosphate; NADPH; NADP; hexadec-2-enoyl-CoA; palmitoyl-CoA; hydron; water; phosphate; PA(16:0/16:1(9Z)); CL(14:1(11Z)/15:1(9Z)/18:1(11Z)/23:1(11Z)); 1-MLCL(0:0/16:0/16:0/16:0); 2-MLCL(16:0/16:0/16:0/0:0); CDP-DG(14:1(11Z)/15:1(9Z)); CDP-DG(18:1(11Z)/23:1(11Z)); PA(14:1(11Z)/15:1(9Z)); PGP(16:0/16:0); PG(16:0/16:0); Glycerone phosphate